LPL_RA8 (Devlin-Moyer/macaw): glycolysis II (from fructose 6-phosphate)
Organism: Lactiplantibacillus plantarum WCFS1
9 reactions and 12 genes.

- ATP + beta-D-fructofuranose 6-phosphate => ADP + fructose 1,6-bisphosphate + H+ in the system. 6-phosphofructokinase;6-phosphofructose kinase (EC 2.7.1.11), encoded by lp_1898.
- fructose 1,6-bisphosphate <=> glycerone phosphate + D-glyceraldehyde 3-phosphate in the system. D-fructose-1,6-bisphosphate D-glyceraldehyde-3-phosphate-lyase (glycerone-phosphate-forming);fructose-bisphosphate aldolase;fructose bisphosphate aldolase;fructose-1,6-bisphosphate aldolase;fructose-1,6-biphosphate aldolase;fructose-1,6-phosphate aldolase (EC 4.1.2.13), encoded by lp_0330.
- D-glyceraldehyde 3-phosphate <=> glycerone phosphate in the system. triosephosphate isomerase;triose-phosphate isomerase;D-glyceraldehyde-3-phosphate aldose-ketose-isomerase;triose phosphate isomerase (EC 5.3.1.1), encoded by lp_0791.
- D-glyceraldehyde 3-phosphate + NAD+ + phosphate <=> 3-phospho-D-glyceroyl-phosphate + NADH + H+ in the system. glyceraldehyde-3-phosphate dehydrogenase;glyceraldehyde 3-phosphate dehydrogenase;NAD+-dependent glyceraldehyde-3-phosphate dehydrogenase;NAD-dependent glyceraldehyde-3-phosphate dehydrogenase (EC 1.2.1.12), encoded by lp_0789.
- ATP + 3-phospho-D-glycerate <=> ADP + 3-phospho-D-glyceroyl-phosphate in the system. phosphoglycerate kinase;3-phosphoglycerate kinase (EC 2.7.2.3), encoded by lp_0790.
- 2-phospho-D-glycerate <=> phosphoenolpyruvate + H2O in the system. enolase;phosphoglycerate enolase;phosphopyruvate hydratase (EC 4.2.1.11), encoded by lp_0792 or lp_1920.
- ADP + phosphoenolpyruvate + H+ => ATP + pyruvate in the system. pyruvate kinase (EC 2.7.1.40), encoded by lp_1897.
- ATP + pyruvate + H2O => AMP + phosphoenolpyruvate + 2 H+ + phosphate in the system. pyruvate, water dikinase;phosphoenolpyruvate synthetase (EC 2.7.9.2), encoded by lp_1274 or lp_1912.
- 2-phospho-D-glycerate <=> 3-phospho-D-glycerate in the system. 2,3-bisphosphoglycerate-dependent phosphoglycerate mutase (EC 5.4.2.11), encoded by lp_0597 or lp_3170.

Genes: lp_1898, lp_0790, lp_0791, lp_0330, lp_1274, lp_1912, lp_0792, lp_1920, lp_1897, lp_0789, lp_0597, lp_3170